# Valine, leucine and isoleucine degradation - Arthrobacter sp. PGP41
KEGG pathway arth00280
Organism: Arthrobacter sp. PGP41 (Prokaryotes > Bacteria > Actinomycetota > Arthrobacter)
Genes are placed on KEGG's reference pathway by orthology. The organism may not use every step.
Class: Metabolism > Amino acid metabolism

## Leucine degradation, leucine => acetoacetate + acetyl-CoA (module M00036, partly present)
1. L-Leucine <=> 4-Methyl-2-oxopentanoate. L-Leucine + 2-Oxoglutarate <=> 4-Methyl-2-oxopentanoate + L-Glutamate (R01090, EC 2.6.1.42). Catalysed by branched-chain amino acid aminotransferase: C3B78_12210.
2. 4-Methyl-2-oxopentanoate + Enzyme N6-(lipoyl)lysine => [Dihydrolipoyllysine-residue (2-methylpropanoyl)transferase] S-(3-methylbutanoyl)dihydrolipoyllysine. 4-Methyl-2-oxopentanoate + Thiamin diphosphate <=> 3-Methyl-1-hydroxybutyl-ThPP + CO2 (R07601, EC 1.2.4.4). Catalysed by 2-oxoisovalerate dehydrogenase E1 component subunit alpha: pdhA (C3B78_06590), C3B78_15235, pdhA (C3B78_19010); 2-oxoisovalerate dehydrogenase E1 component subunit beta: C3B78_06595, C3B78_15230, C3B78_19005; 2-oxoisovalerate dehydrogenase E1 component: C3B78_08680. Then: 3-Methyl-1-hydroxybutyl-ThPP + Enzyme N6-(lipoyl)lysine <=> [Dihydrolipoyllysine-residue (2-methylpropanoyl)transferase] S-(3-methylbutanoyl)dihydrolipoyllysine + Thiamin diphosphate (R07602, EC 1.2.4.4). Catalysed by 2-oxoisovalerate dehydrogenase E1 component subunit alpha: pdhA, C3B78_15235; 2-oxoisovalerate dehydrogenase E1 component subunit beta: C3B78_06595, C3B78_15230, C3B78_19005; 2-oxoisovalerate dehydrogenase E1 component: C3B78_08680.
3. [Dihydrolipoyllysine-residue (2-methylpropanoyl)transferase] S-(3-methylbutanoyl)dihydrolipoyllysine => 3-Methylbutanoyl-CoA + Enzyme N6-(dihydrolipoyl)lysine. 3-Methylbutanoyl-CoA + Enzyme N6-(dihydrolipoyl)lysine <=> CoA + [Dihydrolipoyllysine-residue (2-methylpropanoyl)transferase] S-(3-methylbutanoyl)dihydrolipoyllysine (R04097, EC 2.3.1.168). Catalysed by 2-oxoisovalerate dehydrogenase E2 component (dihydrolipoyl transacylase): C3B78_06600, C3B78_15225, C3B78_19000.
4. Enzyme N6-(dihydrolipoyl)lysine => Enzyme N6-(lipoyl)lysine. Enzyme N6-(dihydrolipoyl)lysine + NAD+ <=> Enzyme N6-(lipoyl)lysine + NADH + H+ (R07618, EC 1.8.1.4). Catalysed by dihydrolipoyl dehydrogenase: lpdA (C3B78_07650).
5. From the product of step 3: 3-Methylbutanoyl-CoA => 3-Methylcrotonyl-CoA. Reaction R04095. No gene is listed for this step.
6. 3-Methylcrotonyl-CoA => 3-Methylglutaconyl-CoA. ATP + 3-Methylcrotonyl-CoA + HCO3- <=> ADP + Orthophosphate + 3-Methylglutaconyl-CoA (R04138, EC 6.4.1.4). Catalysed by 3-methylcrotonyl-CoA carboxylase alpha subunit: C3B78_06615; 3-methylcrotonyl-CoA carboxylase beta subunit: C3B78_06610.
7. 3-Methylglutaconyl-CoA <=> (S)-3-Hydroxy-3-methylglutaryl-CoA. Reaction R02085. No gene is listed for this step.
8. (S)-3-Hydroxy-3-methylglutaryl-CoA => Acetoacetate. Reaction R01360. No gene is listed for this step.

## Further reactions
  Propanoyl-CoA => (S)-Methylmalonyl-CoA. ATP + Propanoyl-CoA + HCO3- <=> ADP + Orthophosphate + (S)-Methylmalonyl-CoA (R01859, EC 6.4.1.3). Catalysed by acetyl-CoA/propionyl-CoA/long-chain acyl-CoA carboxylase, biotin carboxylase, biotin carboxyl carrier protein: C3B78_00840, C3B78_06115; propionyl-CoA/long-chain acyl-CoA carboxylase carboxyl transferase subunit: C3B78_06155.
  3-Methyl-2-oxobutanoic acid + Thiamin diphosphate => 2-Methyl-1-hydroxypropyl-ThPP. 3-Methyl-2-oxobutanoic acid + Thiamin diphosphate <=> 2-Methyl-1-hydroxypropyl-ThPP + CO2 (R07599, EC 1.2.4.4). Catalysed by 2-oxoisovalerate dehydrogenase E1 component subunit alpha: pdhA, C3B78_15235; 2-oxoisovalerate dehydrogenase E1 component subunit beta: C3B78_06595, C3B78_15230, C3B78_19005; 2-oxoisovalerate dehydrogenase E1 component: C3B78_08680.
  2-Methyl-1-hydroxypropyl-ThPP + Enzyme N6-(lipoyl)lysine <=> [Dihydrolipoyllysine-residue (2-methylpropanoyl)transferase] S-(2-methylpropanoyl)dihydrolipoyllysine + Thiamin diphosphate (R07600, EC 1.2.4.4). Catalysed by 2-oxoisovalerate dehydrogenase E1 component subunit alpha: pdhA, C3B78_15235; 2-oxoisovalerate dehydrogenase E1 component subunit beta: C3B78_06595, C3B78_15230, C3B78_19005; 2-oxoisovalerate dehydrogenase E1 component: C3B78_08680.
  (S)-3-Methyl-2-oxopentanoic acid + Thiamin diphosphate => 2-Methyl-1-hydroxybutyl-ThPP. (S)-3-Methyl-2-oxopentanoic acid + Thiamin diphosphate <=> 2-Methyl-1-hydroxybutyl-ThPP + CO2 (R07603, EC 1.2.4.4). Catalysed by 2-oxoisovalerate dehydrogenase E1 component subunit alpha: pdhA, C3B78_15235; 2-oxoisovalerate dehydrogenase E1 component subunit beta: C3B78_06595, C3B78_15230, C3B78_19005; 2-oxoisovalerate dehydrogenase E1 component: C3B78_08680.
  Enzyme N6-(lipoyl)lysine + 2-Methyl-1-hydroxybutyl-ThPP => [Dihydrolipoyllysine-residue (2-methylpropanoyl)transferase] S-(2-methylbutanoyl)dihydrolipoyllysine + Thiamin diphosphate. 2-Methyl-1-hydroxybutyl-ThPP + Enzyme N6-(lipoyl)lysine <=> [Dihydrolipoyllysine-residue (2-methylpropanoyl)transferase] S-(2-methylbutanoyl)dihydrolipoyllysine + Thiamin diphosphate (R07604, EC 1.2.4.4). Catalysed by 2-oxoisovalerate dehydrogenase E1 component subunit alpha: pdhA, C3B78_15235; 2-oxoisovalerate dehydrogenase E1 component subunit beta: C3B78_06595, C3B78_15230, C3B78_19005; 2-oxoisovalerate dehydrogenase E1 component: C3B78_08680.
  [Dihydrolipoyllysine-residue (2-methylpropanoyl)transferase] S-(2-methylbutanoyl)dihydrolipoyllysine => (S)-2-Methylbutanoyl-CoA + Enzyme N6-(dihydrolipoyl)lysine. (S)-2-Methylbutanoyl-CoA + Enzyme N6-(dihydrolipoyl)lysine <=> CoA + [Dihydrolipoyllysine-residue (2-methylpropanoyl)transferase] S-(2-methylbutanoyl)dihydrolipoyllysine (R03174, EC 2.3.1.168). Catalysed by 2-oxoisovalerate dehydrogenase E2 component (dihydrolipoyl transacylase): C3B78_06600, C3B78_15225, C3B78_19000.
  (S)-2-Methylbutanoyl-CoA => 2-Methylbut-2-enoyl-CoA. (S)-2-Methylbutanoyl-CoA + Acceptor <=> 2-Methylbut-2-enoyl-CoA + Reduced acceptor (R03172, EC 1.3.8.5). Catalysed by short-chain 2-methylacyl-CoA dehydrogenase: C3B78_06620.
  2-Methylbut-2-enoyl-CoA => (2S,3S)-3-Hydroxy-2-methylbutanoyl-CoA. (2S,3S)-3-Hydroxy-2-methylbutanoyl-CoA <=> 2-Methylbut-2-enoyl-CoA + H2O (R04204, EC 4.2.1.17). Catalysed by enoyl-CoA hydratase: C3B78_02450.
  2-Methylacetoacetyl-CoA => Propanoyl-CoA + Acetyl-CoA. Propanoyl-CoA + Acetyl-CoA <=> CoA + 2-Methylacetoacetyl-CoA (R00927, EC 2.3.1.16). Catalysed by acetyl-CoA acyltransferase: C3B78_07850.
  Acetyl-CoA <=> Acetoacetyl-CoA. 2 Acetyl-CoA <=> CoA + Acetoacetyl-CoA (R00238, EC 2.3.1.16, 2.3.1.9). Catalysed by acetyl-CoA C-acetyltransferase: C3B78_02505, C3B78_08565, C3B78_09940, C3B78_10095, C3B78_14300; acetyl-CoA acyltransferase: C3B78_07850.
  [Dihydrolipoyllysine-residue (2-methylpropanoyl)transferase] S-(2-methylpropanoyl)dihydrolipoyllysine => 2-Methylpropanoyl-CoA + Enzyme N6-(dihydrolipoyl)lysine. 2-Methylpropanoyl-CoA + Enzyme N6-(dihydrolipoyl)lysine <=> CoA + [Dihydrolipoyllysine-residue (2-methylpropanoyl)transferase] S-(2-methylpropanoyl)dihydrolipoyllysine (R02662, EC 2.3.1.168). Catalysed by 2-oxoisovalerate dehydrogenase E2 component (dihydrolipoyl transacylase): C3B78_06600, C3B78_15225, C3B78_19000.
  2-Methylpropanoyl-CoA => 2-Methylprop-2-enoyl-CoA. 2-Methylpropanoyl-CoA + Acceptor <=> 2-Methylprop-2-enoyl-CoA + Reduced acceptor (R02661, EC 1.3.8.5). Catalysed by short-chain 2-methylacyl-CoA dehydrogenase: C3B78_06620.
  2-Methylprop-2-enoyl-CoA => (S)-3-Hydroxyisobutyryl-CoA. 2-Methylprop-2-enoyl-CoA + H2O <=> (S)-3-Hydroxyisobutyryl-CoA (R04224, EC 4.2.1.17). Catalysed by enoyl-CoA hydratase: C3B78_02450.
  (S)-3-Hydroxyisobutyrate <=> (S)-Methylmalonate semialdehyde. (S)-3-Hydroxyisobutyrate + NAD+ <=> (S)-Methylmalonate semialdehyde + NADH + H+ (R05066, EC 1.1.1.31). Catalysed by 3-hydroxyisobutyrate dehydrogenase: C3B78_01870, mmsB (C3B78_02445), mmsB (C3B78_06365).
  3-Methylcrotonyl-CoA <=> 3-Hydroxyisovaleryl-CoA. 3-Hydroxyisovaleryl-CoA <=> 3-Methylcrotonyl-CoA + H2O (R04137, EC 4.2.1.17). Catalysed by enoyl-CoA hydratase: C3B78_02450.
  Acetoacetate <=> Acetoacetyl-CoA. Succinyl-CoA + Acetoacetate <=> Succinate + Acetoacetyl-CoA (R00410, EC 2.8.3.5). Catalysed by 3-oxoacid CoA-transferase subunit A: C3B78_02520, C3B78_06625; 3-oxoacid CoA-transferase subunit B: C3B78_02510, C3B78_06630.
  L-Valine <=> 3-Methyl-2-oxobutanoic acid. L-Valine + 2-Oxoglutarate <=> 3-Methyl-2-oxobutanoic acid + L-Glutamate (R01214, EC 2.6.1.42). Catalysed by branched-chain amino acid aminotransferase: C3B78_12210.
  2-Methyl-3-oxopropanoate => Propanoyl-CoA. 2-Methyl-3-oxopropanoate + CoA + NAD+ <=> Propanoyl-CoA + CO2 + NADH + H+ (R00922, EC 1.2.1.27). Catalysed by malonate-semialdehyde dehydrogenase (acetylating) / methylmalonate-semialdehyde dehydrogenase: mmsA (C3B78_02435), mmsA (C3B78_06370), mmsA (C3B78_19490).
  L-Isoleucine <=> (S)-3-Methyl-2-oxopentanoic acid. L-Isoleucine + 2-Oxoglutarate <=> (S)-3-Methyl-2-oxopentanoic acid + L-Glutamate (R02199, EC 2.6.1.42). Catalysed by branched-chain amino acid aminotransferase: C3B78_12210.
  L-3-Aminoisobutanoate <=> (S)-Methylmalonate semialdehyde. L-3-Aminoisobutanoate + 2-Oxoglutarate <=> (S)-Methylmalonate semialdehyde + L-Glutamate (R04188, EC 2.6.1.22). Catalysed by 4-aminobutyrate aminotransferase / (S)-3-amino-2-methylpropionate transaminase / 5-aminovalerate transaminase: gabT (C3B78_14765).

## Compounds on the reference map, across all species
Acetyl-CoA; Thiamin diphosphate; Succinyl-CoA; Propanoyl-CoA; L-Leucine; 3-Methyl-2-oxobutanoic acid; Acetoacetate; L-Valine; 4-Methyl-2-oxopentanoate; Acetoacetyl-CoA; 2-Methyl-3-oxopropanoate; (S)-3-Hydroxy-3-methylglutaryl-CoA; L-Isoleucine; 2-Methylpropanoyl-CoA; (S)-3-Methyl-2-oxopentanoic acid; (S)-Methylmalonyl-CoA; (R)-3-Amino-2-methylpropanoate; (R)-Methylmalonyl-CoA; Methylmalonate; 3-Methylbutanoyl-CoA; 3-Methylcrotonyl-CoA; 3-Methylglutaconyl-CoA; L-3-Aminoisobutanoate; 2-Methylacetoacetyl-CoA; 2-Methylbut-2-enoyl-CoA; 2-Methylprop-2-enoyl-CoA; (2S,3S)-3-Hydroxy-2-methylbutanoyl-CoA; Branched chain fatty acid; 3-Hydroxyisovaleryl-CoA; (S)-3-Hydroxyisobutyryl-CoA; (S)-3-Hydroxyisobutyrate; (S)-Methylmalonate semialdehyde; Enzyme N6-(lipoyl)lysine; Enzyme N6-(dihydrolipoyl)lysine; 3-Methyl-1-hydroxybutyl-ThPP; [Dihydrolipoyllysine-residue (2-methylpropanoyl)transferase] S-(3-methylbutanoyl)dihydrolipoyllysine; 2-Methyl-1-hydroxypropyl-ThPP; [Dihydrolipoyllysine-residue (2-methylpropanoyl)transferase] S-(2-methylpropanoyl)dihydrolipoyllysine; 2-Methyl-1-hydroxybutyl-ThPP; [Dihydrolipoyllysine-residue (2-methylpropanoyl)transferase] S-(2-methylbutanoyl)dihydrolipoyllysine; (S)-2-Methylbutanoyl-CoA; 3-Hydroxyisovalerate

## Related pathways
  Citrate cycle (TCA cycle); Pyrimidine metabolism; Valine, leucine and isoleucine biosynthesis; Propanoate metabolism; Terpenoid backbone biosynthesis
